AGORA 1.03 Prevotella denticola DSM20614: Urea cycle
Organism: Prevotella denticola DSM20614
3 reactions and 2 genes.

reaction | equation | compartment | EC | gene rule | PMID
G5SADs: L-Glutamate 5-Semialdehyde Dehydratase (Spontaneous) | L-Glutamate 5-semialdehyde -> 1-Pyrroline-5-carboxylate + Water + proton | cytosol | - | unknown gene | -
ORNDC: Ornithine Decarboxylase | proton + Ornithine -> carbon dioxide + Putrescine | cytosol | 4.1.1.17 | g.207238.CDS.1940 | -
r0085: 2-Oxoglutaramate Amidohydrolase | 2-oxoglutaramate + Water -> 2-Oxoglutarate + Ammonium | cytosol | 3.5.1.111, 3.5.1.3 | g.207238.CDS.44 | -

Genes: g.207238.CDS.1940, g.207238.CDS.44